One subsystem of 4_Group3_ENRICHMENT (AuReMe/MeneVal), a genome-scale metabolic model of an organism or community that the file does not name: 3 reactions and 5 genes.
The model file names no subsystems; reactions are grouped by the subsystem or pathway that their identifiers have in BiGG, VMH, KEGG or MetaCyc, so a group may be only a fragment of its pathway.

1. 2-ketogluconate reductase
   NADPH + 2-keto-D-gluconate + H+ → NADP+ + D-gluconate  (cytosol)
   Genes: c4372

2. 2,5-diketo-D-gluconic acid reductase A
   NADP+ + 2-keto-D-gluconate ⇌ NADPH + 2,5-didehydro-D-gluconate + H+  (cytosol)
   Genes: (c3746) or (c0244) or (c0414) or (c0417)

3. 2-dehydro-L-idonate:NADP+ 5-oxidoreductase
   2,5-didehydro-D-gluconate + H+ + NADPH → 2-keto-L-gulonate + NADP+  (cytosol)
   Genes: (c3746) or (c0244)

Subsystem: ketogluconate metabolism